Phenylalanine, tyrosine and tryptophan biosynthesis in an organism or community that the file does not name
Subsystem of S6_minglc_871_04-11-2021 (andreas-wagner-uzh/community-assembly-2022), a genome-scale metabolic model of an organism or community that the file does not name. It holds 6 reactions.
The model file names no subsystems; reactions are grouped by the subsystem or pathway that their identifiers have in BiGG, VMH, KEGG or MetaCyc, so a group may be only a fragment of its pathway.

1. L-arogenate:2-oxoglutarate aminotransferase
   2-Oxoglutarate + Pretyrosine ⇌ L-Glutamate + pphn  (cytosol)

2. L-arogenate:NAD+ oxidoreductase
   NAD + Pretyrosine → NADH + CO2 + H+ + L-Tyrosine  (cytosol)

3. Chorismate pyruvate-lyase (amino-accepting)
   NH3 + chor → H2O + Pyruvate + anth  (cytosol)

4. Quinate:pyrroloquinoline-quinone 5-oxidoreductase
   Pyrroloquinoline-quinone + quin ⇌ 3dhq + PQQH2  (cytosol)

5. (1S,2R)-1-C-(indol-3-yl)glycerol 3-phosphate
   3ig3p → Glyceraldehyde3-phosphate + indole  (cytosol)

6. L-Arogenate hydro-lyase (decarboxylating)
   Pretyrosine → H2O + CO2 + L-Phenylalanine  (cytosol)